P2_E7 (Mvgnu/glyclact): Pyrimidine metabolism
Organism: an organism or community that the file does not name
5 reactions and 4 genes.
The model file names no subsystems; reactions are grouped by the subsystem or pathway that their identifiers have in BiGG, VMH, KEGG or MetaCyc, so a group may be only a fragment of its pathway.

1. Beta-ureidopropionase, EC 3.5.1.6
   N-Carbamoyl-beta-alanine + H2O + 2 H+ -> Beta-Alanine + CO2 + Ammonium  (cytosol)
   Genes: HLNFMLOO_03756
   Rhea 11184, 11185; KEGG R00905; MetaNetX MNXR96347

2. DCMP deaminase, EC 3.5.4.12
   DCMP + H2O + H+ -> DUMP + Ammonium  (cytosol)
   Genes: HLNFMLOO_00931
   Rhea 22924, 22925; KEGG R01663; MetaNetX MNXR97185

3. ITP:cytidine 5'-phosphotransferase, EC 2.7.1.48
   Cytidine + ITP -> CMP + H+ + IDP  (cytosol)
   Genes: HLNFMLOO_01604
   KEGG R00962; MetaNetX MNXR100885

4. Pyruvate kinase(5), EC 2.7.1.40
   H+ + IDP + Phosphoenolpyruvate -> ITP + Pyruvate  (cytosol)
   Genes: HLNFMLOO_04559
   KEGG R00724; MetaNetX MNXR103374

5. Uridine kinase (ITP:Uridine), EC 2.7.1.48
   ITP + Uridine -> H+ + IDP + UMP  (cytosol)
   Genes: HLNFMLOO_01604
   KEGG R00970; MetaNetX MNXR105164

Genes: HLNFMLOO_03756, HLNFMLOO_00931, HLNFMLOO_01604, HLNFMLOO_04559